# Cardiolipin Biosynthesis CL(8:0/i-12:0/i-19:0/a-21:0) (SMP0430050)

Organism: Mus musculus
Category: Metabolite Pathway / Metabolic

## Description
Cardiolipin (CL) is an important component of the inner mitochondrial membrane where it constitutes about 20% of the total lipid composition. It is essential for the optimal function of numerous enzymes that are involved in mitochondrial energy metabolism (Wikipedia). Cardiolipin biosynthesis occurs mainly in the mitochondria, but there also exists an alternative synthesis route for CDP-diacylglycerol that takes place in the endoplasmic reticulum. This second route may supplement this pathway. All membrane-localized enzymes are coloured dark green in the image. First, dihydroxyacetone phosphate (or glycerone phosphate) from glycolysis is used by the cytosolic enzyme glycerol-3-phosphate dehydrogenase [NAD(+)] to synthesize sn-glycerol 3-phosphate. Second, the mitochondrial outer membrane enzyme glycerol-3-phosphate acyltransferase esterifies an acyl-group to the sn-1 position of sn-glycerol 3-phosphate to form 1-acyl-sn-glycerol 3-phosphate (lysophosphatidic acid or LPA). Third, the enzyme 1-acyl-sn-glycerol-3-phosphate acyltransferase converts LPA into phosphatidic acid (PA or 1,2-diacyl-sn-glycerol 3-phosphate) by esterifying an acyl-group to the sn-2 position of the glycerol backbone. PA is then transferred to the inner mitochondrial membrane to continue cardiolipin synthesis. Fourth, magnesium-dependent phosphatidate cytidylyltransferase catalyzes the conversion of PA into CDP-diacylglycerol. Fifth, CDP-diacylglycerol--glycerol-3-phosphate 3-phosphatidyltransferase synthesizes phosphatidylglycerophosphate (PGP). Sixth, phosphatidylglycerophosphatase and protein-tyrosine phosphatase dephosphorylates PGP to form phosphatidylglycerol (PG). Last, cardiolipin synthase catalyzes the synthesis of cardiolipin by transferring a phosphatidyl group from a second CDP-diacylglycerol to PG. It requires a divalent metal cation cofactor.

## Reactions among these elements
1. Dihydroxyacetone phosphate + NADH => Glycerol 3-phosphate + NAD; enzyme: Glycerol-3-phosphate dehydrogenase [NAD(+)], cytoplasmic (Gpd1)
2. Octanoyl-CoA + Glycerol 3-phosphate => Coenzyme A + LysoPA(8:0/0:0); enzyme: Glycerol-3-phosphate acyltransferase (Gpam)
3. LysoPA(8:0/0:0) + Isododecanoyl-CoA => Coenzyme A + PA(8:0/i-12:0); enzyme: 1-Acyl-sn-glycerol-3-phosphate acyltransferase epsilon

## Proteins
Glycerol-3-phosphate dehydrogenase [NAD(+)], cytoplasmic (Gpd1, P13707); Glycerol-3-phosphate dehydrogenase [NAD(+)], cytoplasmic (Gpd1, Q5DTS5); 1-Acyl-sn-glycerol-3-phosphate acyltransferase epsilon (Agpat5, Q9D1E8); 1-acyl-sn-glycerol-3-phosphate acyltransferase epsilon (Agpat5, Q8CGN6); Phosphatidate cytidylyltransferase 2 (Cds2, Q99L43); Phosphatidate cytidylyltransferase 2 (Cds2, Q6NSU1); CDP-diacylglycerol--glycerol-3-phosphate 3-phosphatidyltransferase, mitochondrial (Pgs1, Q8BHF7); CDP-diacylglycerol--glycerol-3-phosphate 3-phosphatidyltransferase, mitochondrial (Pgs1, Q8R4R7); Phosphatidylglycerophosphatase and protein-tyrosine phosphatase 1 (Ptpmt1, Q66GT5); Phosphatidylglycerophosphatase and protein-tyrosine phosphatase 1 (Ptpmt1, Q9D622); Glycerol-3-phosphate acyltransferase; Cardiolipin synthase

## Genes in the diagram
Gpam, Crls1

## Metabolites
CDP-DG(i-19:0/a-21:0); Coenzyme A; Cytidine monophosphate; Cytidine triphosphate; Dihydroxyacetone phosphate; Glycerol 3-phosphate; Hydrogen Ion; Isododecanoyl-CoA; LysoPA(8:0/0:0); NAD; NADH; Octanoyl-CoA; PA(8:0/i-12:0); PG(16:0/16:0); Phosphate; Pyrophosphate; Water

## References
PMID 3027100, PMID 3755721, PMID 3015943, PMID 1721057, PMID 16682971, PMID 16141072